Triacylglycerol Degradation TG(16:0/18:0/18:3(6Z,9Z,12Z)) (SMP0012485, PW013348)

Organism: Arabidopsis thaliana
Category: Metabolite Pathway / Metabolic

Summary:
In higher plants, the primary seed storage reserve is triacylglycerol rather than carbohydrates. Thus, triacylglycerol degradation is an important pathway from which plants obtain energy for growth. First, triacylglycerol lipase, an enzyme localized to the oil body (storage vacuole) membrane, catalyzes the conversion of a triglyceride into a 1,2-diglyceride. Second, the predicted enzyme diglyceride lipase (coloured orange in the image) is theorized to catalyze the conversion of a 1,2-diglyceride iinto a 2-acylglycerol. Third, a 2-acylglycerol is spontaneously converted into a 1-monoglyceride. Fourth, acylhydrolase catalyzes the conversion of a 1-monoglyceride into glycerol. Fifth, glycerol kinase catalyzes the conversion of glycerol into glycerol 3-phosphate. Sixth, glycerol-3-phosphate dehydrogenase (coloured dark green in the image), localized to the mitochondrial inner membrane, catalyzes the conversion of glycerol 3-phosphate into glycerone phosphate.

Reactions:
1. Water + TG(16:0/18:0/18:3(6Z,9Z,12Z)) => Gamma-Linolenic acid + Hydrogen Ion + DG(16:0/18:0/0:0); enzyme: triacylglycerol lipase (SDP1); EC 3.1.1.3
2. Water + DG(16:0/18:0/0:0) => Palmitic acid + Hydrogen Ion + MG(0:0/18:0/0:0); enzyme: diglyceride lipase (?); EC 3.1.1.34/3.1.1.79
3. MG(0:0/18:0/0:0) => MG(18:0/0:0/0:0); spontaneous
4. Water + MG(18:0/0:0/0:0) => Glycerol + Stearic acid + Hydrogen Ion; enzyme: acylhydrolase (DSEL); EC 3.1.1.23
5. Glycerol + Adenosine triphosphate <=> Adenosine diphosphate + Hydrogen Ion + Glycerol 3-phosphate; enzyme: glycerol kinase (NHO1); EC 2.7.1.30
6. Transport: Glycerol 3-phosphate [Cytosol] => Glycerol 3-phosphate [Mitochondrial Inner Membrane]; transporter: glycerol 3-phosphate transporter (?)
7. Glycerol 3-phosphate + an electron-transfer quinone => Glycerone phosphate + electron-transfer quinol; enzyme: glycerol-3-phosphate dehydrogenase (SDP6); EC 1.1.5.3

Linked pathways:
diacylglycerol and triacylglycerol biosynthesis via TG(16:0/18:0/18:3(6Z,9Z,12Z))

Proteins:
glycerol kinase (NHO1, Q9M8L4); acylhydrolase (DSEL, O49523); glycerol 3-phosphate transporter (?, Z0Z000); glycerol-3-phosphate dehydrogenase (SDP6, Q9SS48); diglyceride lipase (?, Z0Z000); triacylglycerol lipase (SDP1, Q9LZA6)

Metabolites:
Adenosine diphosphate; Adenosine triphosphate; DG(16:0/18:0/0:0); Gamma-Linolenic acid; Glycerol; Glycerol 3-phosphate; Glycerone phosphate; Hydrogen Ion; MG(0:0/18:0/0:0); MG(18:0/0:0/0:0); Palmitic acid; Stearic acid; TG(16:0/18:0/18:3(6Z,9Z,12Z)); Water; an electron-transfer quinone; electron-transfer quinol

References:
PMID 22303259, PMID 21477884, PMID 14756771, PMID 12586344, PMID 11130712, PMID 27862469, PMID 11130713